SRR9220420.asm1 (Gibbons-Lab/2021_microbiome_course_data): Carbohydrate Metabolism
Organism: an organism or community that the file does not name
7 reactions and 6 genes.
The model file names no subsystems; reactions are grouped by the subsystem or pathway that their identifiers have in BiGG, VMH, KEGG or MetaCyc, so a group may be only a fragment of its pathway.

1. 6-phospho-beta-galactosidase
   H2O + Lactose-6-phosphate <=> D-Galactose 6-phosphate + Beta-D-Glucose  (cytosol)
   Genes: k141_49_33

2. ATP D-glucose 6-phosphotransferase
   ATP + Beta-D-Glucose => ADP + Beta D glucose 6 phosphate + H+  (cytosol)
   Genes: k141_37_11

3. Arbutin 6-phosphate glucohydrolase
   Arbutin 6-phosphate + H2O => Beta D glucose 6 phosphate + Hydroquinone  (cytosol)
   Genes: k141_70_112

4. Aldose 1-epimerase, EC 5.1.3.3
   Alpha D-glucose <=> D-Glucose  (cytosol)
   Genes: k141_49_30

5. Hexokinase (D-glucose:ATP)
   ATP + D-Glucose => ADP + D-Glucose 6-phosphate + H+  (cytosol)
   Genes: k141_37_11

6. Ribokinase reversible
   ATP + D-Ribose => ADP + Alpha-D-Ribose 5-phosphate + H+  (cytosol)
   Genes: k141_70_107

7. Tagatose-6-phosphate kinase
   ATP + D-Tagatose 6-phosphate => ADP + D-Tagatose 1,6-biphosphate + H+  (cytosol)
   Genes: k141_49_27

Genes: k141_49_33, k141_70_112, k141_37_11, k141_49_30, k141_70_107, k141_49_27